A KEGG organism pathway
Organism: Methylobacterium sp. NI91 (Prokaryotes > Bacteria > Alphaproteobacteria > Methylobacterium)
Projected from a reference pathway through KEGG orthologs, so not all of it need apply to this organism.

## Reaction sequence 1
(1) L-Glutamate => N-Acetyl-L-glutamate. Acetyl-CoA + L-Glutamate <=> CoA + N-Acetyl-L-glutamate (R00259, EC 2.3.1.1). Catalysed by glutamate N-acetyltransferase / amino-acid N-acetyltransferase: argJ (GU700_01660).
(2) N-Acetyl-L-glutamate => N-Acetyl-L-glutamate 5-phosphate. ATP + N-Acetyl-L-glutamate <=> ADP + N-Acetyl-L-glutamate 5-phosphate (R02649, EC 2.7.2.8). Catalysed by acetylglutamate kinase: argB (GU700_10615).
(3) N-Acetyl-L-glutamate 5-phosphate => N-Acetyl-L-glutamate 5-semialdehyde. N-Acetyl-L-glutamate 5-semialdehyde + Orthophosphate + NADP+ <=> N-Acetyl-L-glutamate 5-phosphate + NADPH + H+ (R03443, EC 1.2.1.38). Catalysed by N-acetyl-gamma-glutamyl-phosphate reductase: argC (GU700_22420).
(4) N-Acetyl-L-glutamate 5-semialdehyde => N-Acetylornithine. N-Acetylornithine + 2-Oxoglutarate <=> N-Acetyl-L-glutamate 5-semialdehyde + L-Glutamate (R02283, EC 2.6.1.11). Catalysed by acetylornithine/N-succinyldiaminopimelate aminotransferase: GU700_20100.
(5) N-Acetylornithine => L-Ornithine. N-Acetylornithine + H2O <=> Acetate + L-Ornithine (R00669, EC 3.5.1.16). Catalysed by acetylornithine deacetylase: argE (GU700_01845). Alternatively: N-Acetylornithine + L-Glutamate <=> L-Ornithine + N-Acetyl-L-glutamate (R02282, EC 2.3.1.35). Catalysed by glutamate N-acetyltransferase / amino-acid N-acetyltransferase: argJ.

## Reaction sequence 2
(1) Carbamoyl phosphate + L-Ornithine => L-Citrulline. Carbamoyl phosphate + L-Ornithine <=> Orthophosphate + L-Citrulline (R01398, EC 2.1.3.3). Catalysed by ornithine carbamoyltransferase: argF (GU700_20105).
(2) L-Citrulline + L-Aspartate => N-(L-Arginino)succinate. ATP + L-Citrulline + L-Aspartate <=> AMP + Diphosphate + N-(L-Arginino)succinate (R01954, EC 6.3.4.5). Catalysed by argininosuccinate synthase: GU700_10375.
(3) N-(L-Arginino)succinate => L-Arginine + Fumarate. N-(L-Arginino)succinate <=> Fumarate + L-Arginine (R01086, EC 4.3.2.1). Catalysed by argininosuccinate lyase: argH (GU700_15180).

## Reaction sequence 3 (genes listed for only part of it)
(1) Ammonia => L-Glutamine. ATP + L-Glutamate + Ammonia <=> ADP + Orthophosphate + L-Glutamine (R00253, EC 6.3.1.2). Catalysed by glutamine synthetase: GU700_10790, glnA (GU700_10795).
(2) L-Glutamine => Carbamoyl phosphate. 2 ATP + L-Glutamine + HCO3- + H2O <=> 2 ADP + Orthophosphate + L-Glutamate + Carbamoyl phosphate (R00575, EC 6.3.5.5). Catalysed by carbamoyl-phosphate synthase large subunit: carB (GU700_04830); carbamoyl-phosphate synthase small subunit: carA (GU700_02590).
(3) Carbamoyl phosphate => L-Citrulline. Reaction R01398 (argF), as in step 1 of reaction sequence 2.
(4) L-Citrulline => N-(L-Arginino)succinate. Reaction R01954 (GU700_10375), as in step 2 of reaction sequence 2.
(5) N-(L-Arginino)succinate => L-Arginine. Reaction R01086 (argH), as in step 3 of reaction sequence 2.
(6) L-Arginine => CO2 + Ammonia. Reaction R13308. No gene is listed for this step.

## Further reactions
N-Acetyl-L-citrulline => L-Citrulline. N-Acetyl-L-citrulline + H2O <=> Acetate + L-Citrulline (R09107, EC 3.5.1.16). Catalysed by acetylornithine deacetylase: argE.
L-Arginine => L-Ornithine + Urea. L-Arginine + H2O <=> L-Ornithine + Urea (R00551, EC 3.5.3.1). Catalysed by arginase: rocF (GU700_02215).
L-Glutamine => Ammonia. L-Glutamine + H2O <=> L-Glutamate + Ammonia (R00256, EC 3.5.1.2, 6.3.5.5). Catalysed by glutaminase: GU700_10785; carbamoyl-phosphate synthase large subunit: carB; carbamoyl-phosphate synthase small subunit: carA; phosphoribosylformylglycinamidine synthase subunit PurQ / glutaminase: purQ (GU700_02510).
Urea-1-carboxylate => CO2. Urea-1-carboxylate + H2O <=> 2 CO2 + 2 Ammonia (R00005, EC 3.5.1.54). Catalysed by allophanate hydrolase: atzF (GU700_21930).
Urea => Ammonia + HCO3-. Urea + 2 H2O <=> HCO3- + 2 Ammonia (R13420, EC 3.5.1.5). Catalysed by urease subunit alpha: ureC (GU700_04965), GU700_05995, ureC (GU700_13825); urease subunit beta: GU700_06000; urease subunit gamma: GU700_06005; urease subunit gamma/beta: GU700_04960, GU700_13835.
2-Oxoglutarate => L-Glutamate. L-Aspartate + 2-Oxoglutarate <=> Oxaloacetate + L-Glutamate (R00355, EC 2.6.1.1). Catalysed by aspartate aminotransferase: GU700_09250.

## Compounds on the reference map, across all species
CO2; Ammonia; L-Glutamate; 2-Oxoglutarate; L-Aspartate; L-Arginine; L-Glutamine; L-Ornithine; Urea; Fumarate; Carbamoyl phosphate; HCO3-; L-Citrulline; N-Acetylornithine; N-Acetyl-L-glutamate; Urea-1-carboxylate; N-Acetyl-L-glutamate 5-semialdehyde; N-(L-Arginino)succinate; N-Acetyl-L-glutamate 5-phosphate; N-Acetyl-L-citrulline; LysW-L-glutamate; LysW-L-glutamyl 5-phosphate; LysW-L-glutamate 5-semialdehyde; LysW-L-ornithine

The pathway described above: Arginine biosynthesis - Methylobacterium sp. NI91
KEGG pathway meni00220
Class: Metabolism > Amino acid metabolism

## Modules complete in this genome
Ornithine biosynthesis, glutamate => ornithine (M00028)
Arginine biosynthesis, ornithine => arginine (M00844)

## Related pathways
Citrate cycle (TCA cycle); Pyrimidine metabolism; Alanine, aspartate and glutamate metabolism; Arginine and proline metabolism; D-Amino acid metabolism; Nitrogen metabolism
